1496.6006.PATRIC.KEGGprot.bhi (csbl/cdifficile_diet_interactions): Glycerophospholipid metabolism
Organism: an organism or community that the file does not name
14 reactions and 21 genes.
The model file names no subsystems; reactions are grouped by the subsystem or pathway that their identifiers have in BiGG, VMH, KEGG or MetaCyc, so a group may be only a fragment of its pathway.
The model names genes by KEGG entries, such as cdf:CD630_16660. These are probably homologs, not this organism's own genes.

- Glycerophosphoethanolamine + H2O → Glycerol-3-phosphate + H+ + Aminoethanol in the cytosol. Glycerophosphodiester phosphodiesterase (Glycerophosphoethanolamine) (EC 3.1.4.2, 3.1.4.46), encoded by cdf:CD630_16660 or mana:MAMMFC1_04217 or bcf:bcf_13095 or cdf:CD630_14020.
- NAD + Glycerol-3-phosphate ⇌ NADH + H+ + Glycerone-phosphate in the cytosol. 1.1.1.8-RXN (EC 1.1.1.94), encoded by pdc:CDIF630_02884.
- NADP + Glycerol-3-phosphate ⇌ NADPH + H+ + Glycerone-phosphate in the cytosol. Glycerol-3-Phosphate Dehydrogenase (Nad(P)+)-(Nadp) (EC 1.1.1.94), encoded by pdc:CDIF630_02884.
- CDP-diacylglycerol + Glycerol-3-phosphate ⇌ CMP + H+ + Phosphatidylglycerophosphate in the cytosol. CDPdiacylglycerol:sn-glycerol-3-phosphate 3-phosphatidyltransferase (EC 2.7.8.5), encoded by cdf:CD630_13270 or hru:Halru_2656.
- Phosphatidylglycerophosphate + H2O ⇌ Phosphate + Phosphatidylglycerol in the cytosol. Phosphatidylglycerophosphate phosphohydrolase (EC 3.1.3.27), encoded by pib:BBD41_25135.
- 2 Phosphatidylglycerol ⇌ Glycerol + Cardiolipin in the cytosol. cardiolipin synthase (EC 2.7.8.-), encoded by cdc:CD196_0205 or caba:SBC2_45820 or anr:Ana3638_18280 or cdf:CD630_34040 or xph:XppCFBP6546_13635.
- CDP-diacylglycerol + Phosphatidylglycerol ⇌ Cardiolipin + CMP + H+ in the cytosol. Cdp-Diacylglycerol:Phosphatidylglycerol 3-Phosphatidyltransferase (EC 2.7.8.-), encoded by cdc:CD196_0441.
- CTP + Glycerol-3-phosphate ⇌ PPi + CDPglycerol in the cytosol. CTP:sn-glycerol-3-phosphate cytidylyltransferase (EC 2.7.7.39), no gene assigned.
- Aminoethanol → Acetaldehyde + NH3 in the cytosol. Ethanolamine Ammonia-Lyase (Acetaldehyde-Forming) (EC 4.3.1.7), encoded by cdc:CD196_1787 or cdf:CD630_19130 or cdf:CD630_19140.
- H2O + Phosphatidylethanolamine ⇌ H+ + Aminoethanol + 1,2-diacyl-sn-glycerol 3-phosphate in the cytosol. Phosphatidylethanolamine phosphatidohydrolase (EC 3.1.4.4), encoded by dex:HWD60_04795.
- Lecithin + H2O ⇌ H+ + Choline + 1,2-diacyl-sn-glycerol 3-phosphate in the cytosol. Phosphatidylcholine phosphatidohydrolase (EC 3.1.4.4), encoded by dex:HWD60_04795.
- CTP + 1,2-diacyl-sn-glycerol 3-phosphate ⇌ PPi + CDP-diacylglycerol in the cytosol. CTP:phosphatidate cytidyltransferase (EC 2.7.7.41), encoded by cdf:CD630_21350.
- Glycerophosphocholine + H2O → Choline + H+ + Glycerol-3-phosphate in the cytosol. Sn-Glycero-3-Phosphocholine Glycerophosphohydrolase (EC 3.1.4.2, 3.1.4.46), encoded by cdf:CD630_16660 or mana:MAMMFC1_04217 or bcf:bcf_13095 or cdf:CD630_14020.
- ps_BS + H+ ⇌ Phosphatidylethanolamine + CO2 in the cytosol. Phsophatidyl-L-serine carboxy-lyase (EC 4.1.1.65), encoded by lbj:LBJ_1632 or lbl:LBL_1850.

Genes: cdc:CD196_1787, cdf:CD630_19130, cdf:CD630_19140, cdc:CD196_0205, caba:SBC2_45820, anr:Ana3638_18280, cdf:CD630_34040, xph:XppCFBP6546_13635, pib:BBD41_25135, cdf:CD630_16660, mana:MAMMFC1_04217, bcf:bcf_13095, cdf:CD630_14020, pdc:CDIF630_02884, lbj:LBJ_1632, lbl:LBL_1850, cdf:CD630_13270, hru:Halru_2656, dex:HWD60_04795, cdf:CD630_21350, cdc:CD196_0441